Cardiolipin Biosynthesis CL(14:0/i-17:0/18:0/21:0) (SMP0278194)

Organism: Mus musculus
Category: Metabolite Pathway / Metabolic

Description:
Cardiolipin (CL) is an important component of the inner mitochondrial membrane where it constitutes about 20% of the total lipid composition. It is essential for the optimal function of numerous enzymes that are involved in mitochondrial energy metabolism (Wikipedia). Cardiolipin biosynthesis occurs mainly in the mitochondria, but there also exists an alternative synthesis route for CDP-diacylglycerol that takes place in the endoplasmic reticulum. This second route may supplement this pathway. All membrane-localized enzymes are coloured dark green in the image. First, dihydroxyacetone phosphate (or glycerone phosphate) from glycolysis is used by the cytosolic enzyme glycerol-3-phosphate dehydrogenase [NAD(+)] to synthesize sn-glycerol 3-phosphate. Second, the mitochondrial outer membrane enzyme glycerol-3-phosphate acyltransferase esterifies an acyl-group to the sn-1 position of sn-glycerol 3-phosphate to form 1-acyl-sn-glycerol 3-phosphate (lysophosphatidic acid or LPA). Third, the enzyme 1-acyl-sn-glycerol-3-phosphate acyltransferase converts LPA into phosphatidic acid (PA or 1,2-diacyl-sn-glycerol 3-phosphate) by esterifying an acyl-group to the sn-2 position of the glycerol backbone. PA is then transferred to the inner mitochondrial membrane to continue cardiolipin synthesis. Fourth, magnesium-dependent phosphatidate cytidylyltransferase catalyzes the conversion of PA into CDP-diacylglycerol. Fifth, CDP-diacylglycerol--glycerol-3-phosphate 3-phosphatidyltransferase synthesizes phosphatidylglycerophosphate (PGP). Sixth, phosphatidylglycerophosphatase and protein-tyrosine phosphatase dephosphorylates PGP to form phosphatidylglycerol (PG). Last, cardiolipin synthase catalyzes the synthesis of cardiolipin by transferring a phosphatidyl group from a second CDP-diacylglycerol to PG. It requires a divalent metal cation cofactor.

References:
PMID 3027100, PMID 3755721, PMID 3015943, PMID 1721057, PMID 16682971, PMID 16141072